pentose phosphate pathway (oxidative branch) I in Pseudomonas putida KT2440
Subsystem of RA8 (SystemsBioinformatics/pub-data), a genome-scale metabolic model of Pseudomonas putida KT2440. It holds 3 reactions and 6 genes.

reaction | equation | compartment | EC | gene rule | PMID
glucose-6-phosphate dehydrogenase;glucose-6-phosphate 1-dehydrogenase;NADP+-dependent glucose-6-phosphate dehydrogenase | D-glucose-6-phosphate + NADP+ => 6-phospho D-glucono-1,5-lactone + NADPH + H+ | system | 1.1.1.49 | PP_1022 or PP_4042 or PP_5351 | -
6-phosphogluconolactonase | 6-phospho D-glucono-1,5-lactone + H2O => D-gluconate 6-phosphate + H+ | system | 3.1.1.31 | PP_1023 or PP_2021 | -
6-phosphogluconate dehydrogenase, decarboxylating;6-phosphogluconate dehydrogenase (decarboxylating) | D-gluconate 6-phosphate + NADP+ => CO2 + NADPH + D-ribulose 5-phosphate | system | 1.1.1.44 | PP_4043 | -